Path2Models BMID000000141190: Benzoxazinoid biosynthesis
Organism: Methanococcus maripaludis (strain C7 / ATCC BAA-1331)
1 reaction and 3 genes.
The model assigns no subsystems; reactions are grouped by the KEGG pathway of their KEGG reaction, so a group may be only a fragment of its pathway. Arrows are two-way because the pipeline did not curate directions.

1. (1S,2R)-1-C-(indol-3-yl)glycerol 3-phosphate D-glyceraldehyde-3-phosphate-lyase (MNXR5141_i), EC 4.1.2.8, 4.2.1.20
   indole + D-glyceraldehyde 3-phosphate ⇌ (1S,2R)-1-C-(indol-3-yl)glycerol 3-phosphate(2-)  (intracellular)
   Genes: MmarC7_0244 or MetaCyc_GHHL_245_MONOMER or MetaCyc_GHHL_246_MONOMER
   KEGG R02340

Genes: MmarC7_0244, MetaCyc_GHHL_245_MONOMER, MetaCyc_GHHL_246_MONOMER